AGORA2 Campylobacter jejuni subsp jejuni LMG 23264: Phenylpropanoid biosynthesis
Organism: Campylobacter jejuni subsp jejuni LMG 23264
4 reactions and 2 genes.

1. Coniferyl aldehyde:NADP oxidoreductase (CALDHOR)
   Coniferaldehyde + Water + Nicotinamide adenine dinucleotide phosphate <=> Ferulate + 2 proton + Nicotinamide adenine dinucleotide phosphate - reduced  (cytosol)
   Genes: WP_002874862.1 or CJE110_RS08900

2. Coniferyl aldehyde:NAD oxidoreductase (CALDOR)
   Coniferaldehyde + Water + Nicotinamide adenine dinucleotide <=> Ferulate + 2 proton + Nicotinamide adenine dinucleotide - reduced  (cytosol)
   Genes: CJE110_RS08900 or WP_002874862.1

3. sinapoyl aldehyde:NADP oxidoreductase (SALDOR)
   Water + Nicotinamide adenine dinucleotide phosphate + Sinapaldehyde <=> 2 proton + Nicotinamide adenine dinucleotide phosphate - reduced + Sinapate  (cytosol)
   Genes: CJE110_RS08900 or WP_002874862.1

4. sinapoyl aldehyde:NAD oxidoreductase (SPLALDOR)
   Water + Nicotinamide adenine dinucleotide + Sinapaldehyde <=> 2 proton + Nicotinamide adenine dinucleotide - reduced + Sinapate  (cytosol)
   Genes: WP_002874862.1 or CJE110_RS08900